Organism: Mus musculus
Category: Metabolite Pathway / Metabolic

Description:
A triglyceride (TG, triacylglycerol, TAG, or triacylglyceride) is an ester derived from glycerol and three fatty acids. Triglycerides are the main constituents of body fat in humans and other animals, as well as vegetable fat. They are also present in the blood to enable the bidirectional transference of adipose fat and blood glucose from the liver, and are a major component of human skin oils (Wikipedia). De novo biosynthesis of triglycerides is also known as the phosphatidic acid pathway, and it is mainly associated with the liver and adipose tissue. All membrane-localized enzymes are coloured dark green in the image. First, dihydroxyacetone phosphate (or glycerone phosphate) from glycolysis is used by the cytosolic enzyme glycerol-3-phosphate dehydrogenase [NAD(+)] to synthesize sn-glycerol 3-phosphate. Second, the mitochondrial outer membrane enzyme glycerol-3-phosphate acyltransferase esterifies an acyl-group to the sn-1 position of sn-glycerol 3-phosphate to form 1-acyl-sn-glycerol 3-phosphate (lysophosphatidic acid or LPA). The next three steps are localized to the endoplasmic reticulum membrane. The enzyme 1-acyl-sn-glycerol-3-phosphate acyltransferase converts LPA into phosphatidic acid (1,2-diacyl-sn-glycerol 3-phosphate) by esterifying an acyl-group to the sn-2 position of the glycerol backbone. Next, magnesium-dependent phosphatidate phosphatase catalyzes the conversion of phosphatidic acid into diacylglycerol. Last, the enzyme diacylglycerol O-acyltransferase synthesizes triacylglycerol from diacylglycerol and a fatty acyl-CoA.

Steps:
1. NADH + Dihydroxyacetone phosphate + Hydrogen Ion => NAD + Glycerol 3-phosphate; catalyst: Glycerol-3-phosphate dehydrogenase [NAD(+)], cytoplasmic (Gpd1)
2. alpha-Linolenoyl-CoA + Glycerol 3-phosphate => Coenzyme A + LPA(18:3(9Z,12Z,15Z)/0:0); catalyst: Glycerol-3-phosphate acyltransferase 1, mitochondrial (Gpam)
3. Transport: LPA(18:3(9Z,12Z,15Z)/0:0) [Mitochondrial Outer Membrane] => LPA(18:3(9Z,12Z,15Z)/0:0) [Endoplasmic Reticulum Membrane]
4. LPA(18:3(9Z,12Z,15Z)/0:0) + Eicosadienoyl-CoA => Coenzyme A + PA(18:3(9Z,12Z,15Z)/20:2(11Z,14Z)); catalyst: 1-acyl-sn-glycerol-3-phosphate acyltransferase beta (Agpat2)
5. Water + PA(18:3(9Z,12Z,15Z)/20:2(11Z,14Z)) => DG(18:3(9Z,12Z,15Z)/20:2(11Z,14Z)/0:0) + Phosphate; catalyst: Phosphatidate phosphatase LPIN1 (Lpin1)
6. Nervonoyl-CoA + DG(18:3(9Z,12Z,15Z)/20:2(11Z,14Z)/0:0) => Coenzyme A + TG(18:3(9Z,12Z,15Z)/20:2(11Z,14Z)/24:1(15Z)); catalyst: Diacylglycerol O-acyltransferase 1 (Dgat1)

Linked pathways:
Glycolysis via Dihydroxyacetone phosphate

Proteins:
Diacylglycerol O-acyltransferase 1 (Dgat1, Q9Z2A7); Glycerol-3-phosphate acyltransferase 1, mitochondrial (Gpam, Q61586); Phosphatidate phosphatase LPIN1 (Lpin1, Q91ZP3); 1-acyl-sn-glycerol-3-phosphate acyltransferase beta (Agpat2, Q8K3K7); Glycerol-3-phosphate dehydrogenase [NAD(+)], cytoplasmic (Gpd1, P13707)

Metabolites:
Coenzyme A; DG(18:3(9Z,12Z,15Z)/20:2(11Z,14Z)/0:0); Dihydroxyacetone phosphate; Eicosadienoyl-CoA; Glycerol 3-phosphate; Hydrogen Ion; LPA(18:3(9Z,12Z,15Z)/0:0); NAD; NADH; Nervonoyl-CoA; PA(18:3(9Z,12Z,15Z)/20:2(11Z,14Z)); Phosphate; TG(18:3(9Z,12Z,15Z)/20:2(11Z,14Z)/24:1(15Z)); Water; alpha-Linolenoyl-CoA

References:
PMID 8944226, PMID 3027100, PMID 3755721, PMID 3015943, PMID 11792863, PMID 11138012, PMID 16141072

Pathway: De Novo Triacylglycerol Biosynthesis TG(18:3(9Z,12Z,15Z)/20:2(11Z,14Z)/24:1(15Z)) (SMP0067157, PW068167)